# Cardiolipin Biosynthesis CL(16:0/18:1(9Z)/18:1(11Z)/18:0) (SMP0092691, PW093712)

Organism: Rattus norvegicus
Category: Metabolic

## Description
Cardiolipin (CL) is an important component of the inner mitochondrial membrane where it constitutes about 20% of the total lipid composition. It is essential for the optimal function of numerous enzymes that are involved in mitochondrial energy metabolism (Wikipedia). Cardiolipin biosynthesis occurs mainly in the mitochondria, but there also exists an alternative synthesis route for CDP-diacylglycerol that takes place in the endoplasmic reticulum. This second route may supplement this pathway. All membrane-localized enzymes are coloured dark green in the image. First, dihydroxyacetone phosphate (or glycerone phosphate) from glycolysis is used by the cytosolic enzyme glycerol-3-phosphate dehydrogenase [NAD(+)] to synthesize sn-glycerol 3-phosphate. Second, the mitochondrial outer membrane enzyme glycerol-3-phosphate acyltransferase esterifies an acyl-group to the sn-1 position of sn-glycerol 3-phosphate to form 1-acyl-sn-glycerol 3-phosphate (lysophosphatidic acid or LPA). Third, the enzyme 1-acyl-sn-glycerol-3-phosphate acyltransferase converts LPA into phosphatidic acid (PA or 1,2-diacyl-sn-glycerol 3-phosphate) by esterifying an acyl-group to the sn-2 position of the glycerol backbone. PA is then transferred to the inner mitochondrial membrane to continue cardiolipin synthesis. Fourth, magnesium-dependent phosphatidate cytidylyltransferase catalyzes the conversion of PA into CDP-diacylglycerol. Fifth, CDP-diacylglycerol--glycerol-3-phosphate 3-phosphatidyltransferase synthesizes phosphatidylglycerophosphate (PGP). Sixth, phosphatidylglycerophosphatase and protein-tyrosine phosphatase dephosphorylates PGP to form phosphatidylglycerol (PG). Last, cardiolipin synthase catalyzes the synthesis of cardiolipin by transferring a phosphatidyl group from a second CDP-diacylglycerol to PG. It requires a divalent metal cation cofactor.

## Proteins
Phosphatidate cytidylyltransferase (Cds2, G3V8W2); Phosphatidylglycerophosphatase and protein-tyrosine phosphatase 1 (Ptpmt1, G3V7B6); CDP-diacylglycerol--glycerol-3-phosphate 3-phosphatidyltransferase (Pgs1, D4A5W8); Cardiolipin synthase (CMP-forming) (Crls1, Q5U2V5); Glycerol-3-phosphate dehydrogenase [NAD(+)] (Gpd1l, D3ZAP9); Glycerol-3-phosphate acyltransferase 2, mitochondrial (Gpat2, D3ZI76); 1-acylglycerol-3-phosphate O-acyltransferase 1

## Metabolites
CDP-DG(16:0/18:1(9Z)); CDP-DG(18:1(11Z)/18:0); CL(16:0/18:1(9Z)/18:1(11Z)/18:0); Coenzyme A; Cytidine monophosphate; Cytidine triphosphate; Dihydroxyacetone phosphate; Glycerol 3-phosphate; Hydrogen Ion; LPA(16:0/0:0); NAD; NADH; Oleoyl-CoA; PA(16:0/18:1(9Z)); PG(16:0/18:1(9Z)); PGP(16:0/18:1(9Z)); Palmityl-CoA; Phosphate; Pyrophosphate; Water

## Reactions and transport
1. NADH + Dihydroxyacetone phosphate + Hydrogen Ion => NAD + Glycerol 3-phosphate; enzyme: Glycerol-3-phosphate dehydrogenase [NAD(+)], cytoplasmic (Gpd1l)
2. Palmityl-CoA + Glycerol 3-phosphate => Coenzyme A + LPA(16:0/0:0); enzyme: Glycerol-3-phosphate acyltransferase 2, mitochondrial (Gpat2)
3. Oleoyl-CoA + LPA(16:0/0:0) => Coenzyme A + PA(16:0/18:1(9Z)); enzyme: 1-acylglycerol-3-phosphate O-acyltransferase 1
4. Transport: PA(16:0/18:1(9Z)) [Mitochondrial Outer Membrane] => PA(16:0/18:1(9Z)) [Mitochondrial Inner Membrane]
5. PA(16:0/18:1(9Z)) + Cytidine triphosphate => CDP-DG(16:0/18:1(9Z)) + Pyrophosphate; enzyme: Phosphatidate cytidylyltransferase (Cds2); EC 2.7.7.41
6. CDP-DG(16:0/18:1(9Z)) + Glycerol 3-phosphate => Cytidine monophosphate + PGP(16:0/18:1(9Z)); enzyme: CDP-diacylglycerol--glycerol-3-phosphate 3-phosphatidyltransferase (Pgs1); EC 2.7.8.5
7. Water + PGP(16:0/18:1(9Z)) => PG(16:0/18:1(9Z)) + Phosphate; enzyme: Phosphatidylglycerophosphatase and protein-tyrosine phosphatase 1 (Ptpmt1)
8. CDP-DG(18:1(11Z)/18:0) + PG(16:0/18:1(9Z)) => Cytidine monophosphate + CL(16:0/18:1(9Z)/18:1(11Z)/18:0); enzyme: Cardiolipin synthase (CMP-forming) (Crls1)

## Linked pathways
Glycolysis via Dihydroxyacetone phosphate